One subsystem of Path2Models BMID000000141482, a genome-scale metabolic model of Chlamydia trachomatis (strain L2c): 12 reactions and 16 genes.
The model assigns no subsystems; reactions are grouped by the KEGG pathway of their KEGG reaction, so a group may be only a fragment of its pathway. Arrows are two-way because the pipeline did not curate directions.

reaction | equation | compartment | EC | gene rule | PMID
D-fructose-1,6-bisphosphate D-glyceraldehyde-3-phosphate-lyase (glycerone-phosphate-forming) | D-fructofuranose 1,6-bisphosphate(4-) <-> D-glyceraldehyde 3-phosphate + glycerone phosphate | intracellular | 4.1.2.13 | CTL2C_116 or MetaCyc_GJU4_226_MONOMER | -
2-Phospho-D-glycerate 2,3-phosphomutase | 3-phospho-D-glycerate <-> 2-phospho-D-glycerate | intracellular | 5.4.2.1, 5.4.2.4 | CTL2C_618 or MetaCyc_GJU4_763_MONOMER | -
2-phospho-D-glycerate hydro-lyase (phosphoenolpyruvate-forming) | H2O + phosphoenolpyruvate <-> 2-phospho-D-glycerate | intracellular | 4.2.1.11 | CTL2C_93 or MetaCyc_GJU4_618_MONOMER | -
ATP:D-fructose-6-phosphate 1-phosphotransferase | H(+) + D-fructofuranose 1,6-bisphosphate(4-) + ADP <-> ATP + beta-D-fructofuranose 6-phosphate(2-) | intracellular | 2.7.1.11 | CTL2C_258 | -
D-Fructose-1,6-bisphosphate 1-phosphohydrolase | H2O + D-fructofuranose 1,6-bisphosphate(4-) <-> beta-D-fructofuranose 6-phosphate(2-) + phosphate | intracellular | 3.1.3.11 | CTL2C_258 | -
(S)-malate:NAD+ oxidoreductase | H(+) + NADH(2-) + oxaloacetate <-> NAD(+) + (S)-malate | intracellular | 1.1.1.299, 1.1.1.37, 1.1.1.38 | CTL2C_743 | -
phosphate:oxaloacetate carboxy-lyase (adding phosphate;phosphoenolpyruvate-forming) | H(+) + oxaloacetate + phosphate <-> CO(2) + H2O + phosphoenolpyruvate | intracellular | 4.1.1.31 | CTL2C_958 | -
pyruvate:ferredoxin 2-oxidoreductase (CoA-acetylating) | H(+) + CO(2) + reduced ferredoxin + acetyl-CoA(4-) <-> CoA + oxidized ferredoxin + pyruvate | intracellular | 1.2.7.-, 1.2.7.1 | CTL2C_289 or CTL2C_451 or CTL2C_570 or CTL2C_692 | -
ATP:pyruvate,water phosphotransferase | H2O + pyruvate + ATP <-> 2 H(+) + AMP + phosphoenolpyruvate + phosphate | intracellular | 2.7.9.2 | CTL2C_480 | -
5,10-Methylenetetrahydrofolate:glycine hydroxymethyltransferase | (6R)-5,10-methylenetetrahydrofolate + H2O + glycine <-> L-serine + (6S)-5,6,7,8-tetrahydrofolate | intracellular | 2.1.2.1 | CTL2C_121 or MetaCyc_GJU4_458_MONOMER | -
5,10-methylenetetrahydromethanopterin:glycine hydroxymethyltransferase | H2O + glycine + 5,10-methylenetetrahydromethanopterin(3-) <-> L-serine + 5,6,7,8-tetrahydromethanopterin(3-) | intracellular | 2.1.2.-, 2.1.2.1 | CTL2C_121 | -
L-Serine:glyoxylate aminotransferase | L-serine + glyoxylate <-> glycine + 3-hydroxypyruvate | intracellular | 2.6.1.45 | CTL2C_121 | -

Subsystem: Methane metabolism